Nitrogen metabolism in Escherichia coli str. K-12 substr. MG1655
Subsystem of iML1515_NMN_calvin_anaerobic (SystemsBioinformatics/CatProductsAnalysis), a genome-scale metabolic model of Escherichia coli str. K-12 substr. MG1655. It holds 17 reactions and 19 genes.
The model file names no subsystems; reactions are grouped by the subsystem or pathway that their identifiers have in BiGG, VMH, KEGG or MetaCyc, so a group may be only a fragment of its pathway.

reaction | equation | compartment | EC | gene rule | PMID
ALLTN: Allantoinase | Allantoin + H2O => Allantoate + H+ | cytosol | 3.5.2.5 | allB | -
ALLTAMH2: Allantoate amidinohydrolase | Allantoate + H2O + 2 H+ => CO2 + Ammonium + S-ureidoglycine | cytosol | - | allC | -
UGCIAMH: Ureidoglycine aminohydrolase | H2O + S-ureidoglycine => Ammonium + (-)-Ureidoglycolate | cytosol | - | allE | -
UGLYCH: Ureidoglycolate hydrolase | H2O + 2 H+ + (-)-Ureidoglycolate => CO2 + Glyoxylate + 2 Ammonium | cytosol | 3.5.3.19, 3.5.1.116 | allA | -
CYNTAH: Cyanate aminohydrolase | Cyanate + 3 H+ + Bicarbonate => 2 CO2 + Ammonium | cytosol | 4.2.1.104 | cynS | -
CBMKr: Carbamate kinase | ATP + CO2 + Ammonium <=> ADP + Carbamoyl phosphate + 2 H+ | cytosol | 2.7.2.2 | ybcF | -
NO3R1bpp: Nitrate reductase (Ubiquinol-8) | Nitrate [periplasm] + Ubiquinol-8 [cytosol] => H2O [periplasm] + Nitrite [periplasm] + Ubiquinone-8 [cytosol] | several | - | napG and napC and napH and (napA and napB) | -
NTRIR4pp: Nitrite Reductase (Menaquinole-8, periplasm) | 2 H+ [periplasm] + 3 Menaquinol 8 [cytosol] + Nitrite [periplasm] => 2 H2O [periplasm] + 3 Menaquinone 8 [cytosol] + Ammonium [periplasm] | several | - | nrfA and nrfB and nrfC and nrfD | -
NTRIR3pp: Nitrite Reductase (Ubiquinole-8, periplasm) | 2 H+ [periplasm] + Nitrite [periplasm] + 3 Ubiquinol-8 [cytosol] => 2 H2O [periplasm] + Ammonium [periplasm] + 3 Ubiquinone-8 [cytosol] | several | - | nrfA and nrfB and nrfC and nrfD | -
NO3R2bpp: Nitrate reductase (Menaquinol-8) (periplasm) | Menaquinol 8 [cytosol] + Nitrate [periplasm] => H2O [periplasm] + Menaquinone 8 [cytosol] + Nitrite [periplasm] | several | 1.7.99.4 | (napA and napB) and napC | -
NODOy: Nitric oxide dioxygenase | NADPH + 2 Nitric oxide + 2 O2 => H+ + NADP+ + 2 Nitrate | cytosol | 1.14.12.17 | hmp | -
NODOx: Nitric oxide dioxygenase | NADH + 2 Nitric oxide + 2 O2 => H+ + NAD+ + 2 Nitrate | cytosol | 1.14.12.17 | hmp | -
NHFRBO: NADH:flavorubredoxin oxidoreductase | H+ + NADH + 2 Nitric oxide => H2O + Nitrous oxide + NAD+ | cytosol | 1.7.1.14 | norW and norV | -
42A12BOOXpp: 4-(2-Aminoethyl)-1,2-benzenediol:oxygen oxidoreductase(deaminating)(flavin-containing) | Dopamine + H2O + O2 => 3,4-Dihydroxyphenylacetaldehyde + Hydrogen peroxide + Ammonium | periplasm | 1.4.3.4, 1.4.9.2, 1.4.3.21, 1.4.99.4 | tynA | -
TYROXDApp: Tyramine:oxygen oxidoreductase(deaminating)(flavin-containing) (periplasm) | H2O + O2 + Tyramine => 4-Hydroxyphenylacetaldehyde + Hydrogen peroxide + Ammonium | periplasm | 1.4.3.4, 1.4.3.22, 1.4.9.2, 1.4.3.21, 1.4.99.4 | tynA | -
PEAMNOpp: Phenethylamine oxidase | H2O + O2 + Phenethylamine => Hydrogen peroxide + Ammonium + Phenylacetaldehyde | periplasm | 1.4.3.4, 1.4.3.22, 1.4.3.21, 1.4.3.6 | tynA | -
OXAMTC: Oxamate transcarbamoylase | Oxalureate + Phosphate => Carbamoyl phosphate + Oxamate | cytosol | 2.1.3.5 | - | -

Genes: allB, cynS, allA, ybcF, napG, napC, napH, napA, napB, hmp, norW, norV, tynA, nrfA, nrfB, nrfC, nrfD, allC, allE